Aflatoxin biosynthesis in Alkalilimnicola ehrlichei (strain MLHE-1)
Subsystem of Path2Models BMID000000140540, a genome-scale metabolic model of Alkalilimnicola ehrlichei (strain MLHE-1). It holds 1 reaction and 4 genes.
The model assigns no subsystems; reactions are grouped by the KEGG pathway of their KEGG reaction, so a group may be only a fragment of its pathway. Arrows are two-way because the pipeline did not curate directions.

1. Acetyl-CoA:carbon-dioxide ligase (ADP-forming) (MNXR358_i), EC 6.4.1.2
   H(+) + malonyl-CoA(5-) + ADP + phosphate <-> acetyl-CoA(4-) + ATP + bicarbonate  (intracellular)
   Genes: Mlg_0025 or Mlg_0026 or Mlg_1238 or Mlg_1843
   KEGG R00742

Genes: Mlg_0025, Mlg_0026, Mlg_1238, Mlg_1843